# 2-Oxocarboxylic acid metabolism - Methanobacterium paludis
KEGG pathway mew01210
Organism: Methanobacterium paludis (Prokaryotes > Archaea > Methanobacteriota > Methanobacterium)
Genes are placed on KEGG's reference pathway by orthology. The organism may not use every step.
Class: Pathway map

[2-Oxocarboxylic acid chain extension, 2-oxoglutarate => 2-oxoadipate => 2-oxopimelate => 2-oxosuberate (module M00608, complete in this genome)]
Step 1: 2-Oxoglutarate + Acetyl-CoA => (R)-2-Hydroxybutane-1,2,4-tricarboxylate. Acetyl-CoA + H2O + 2-Oxoglutarate <=> (R)-2-Hydroxybutane-1,2,4-tricarboxylate + CoA (R00271, EC 2.3.3.14). Catalysed by methanogen homocitrate synthase: MSWAN_0569.
Step 2: (R)-2-Hydroxybutane-1,2,4-tricarboxylate => (Z)-But-1-ene-1,2,4-tricarboxylate. (R)-2-Hydroxybutane-1,2,4-tricarboxylate <=> (Z)-But-1-ene-1,2,4-tricarboxylate + H2O (R03444, EC 4.2.1.114). Catalysed by methanogen homoaconitase large subunit: MSWAN_0570; methanogen homoaconitase small subunit: MSWAN_0676.
Step 3: (Z)-But-1-ene-1,2,4-tricarboxylate => Homoisocitrate. Homoisocitrate <=> (Z)-But-1-ene-1,2,4-tricarboxylate + H2O (R04371, EC 4.2.1.114). Catalysed by methanogen homoaconitase large subunit: MSWAN_0570; methanogen homoaconitase small subunit: MSWAN_0676.
Alternative to steps 2-3: (R)-2-Hydroxybutane-1,2,4-tricarboxylate <=> Homoisocitrate (R09720, EC 4.2.1.114). Catalysed by methanogen homoaconitase large subunit: MSWAN_0570; methanogen homoaconitase small subunit: MSWAN_0676.
Step 4: Homoisocitrate => 2-Oxoadipate. Homoisocitrate + NAD+ <=> 2-Oxoadipate + CO2 + NADH + H+ (R01934, EC 1.1.1.87). Catalysed by methanogen homoisocitrate dehydrogenase: MSWAN_1784.
Step 5: 2-Oxoadipate + Acetyl-CoA => (R)-(Homo)2-citrate. 2-Oxoadipate + Acetyl-CoA + H2O <=> (R)-(Homo)2-citrate + CoA (R08331, EC 2.3.3.-). Catalysed by methanogen homocitrate synthase: MSWAN_0569.
Step 6: (R)-(Homo)2-citrate => cis-(Homo)2-aconitate. (R)-(Homo)2-citrate <=> cis-(Homo)2-aconitate + H2O (R10392, EC 4.2.1.114). Catalysed by methanogen homoaconitase large subunit: MSWAN_0570; methanogen homoaconitase small subunit: MSWAN_0676.
Step 7: cis-(Homo)2-aconitate => (-)-threo-Iso(homo)2-citrate. cis-(Homo)2-aconitate + H2O <=> (-)-threo-Iso(homo)2-citrate (R10393, EC 4.2.1.114). Catalysed by methanogen homoaconitase large subunit: MSWAN_0570; methanogen homoaconitase small subunit: MSWAN_0676.
Alternative to steps 6-7: (R)-(Homo)2-citrate <=> (-)-threo-Iso(homo)2-citrate (R10391, EC 4.2.1.114). Catalysed by methanogen homoaconitase large subunit: MSWAN_0570; methanogen homoaconitase small subunit: MSWAN_0676.
Step 8: (-)-threo-Iso(homo)2-citrate => 2-Oxopimelate. (-)-threo-Iso(homo)2-citrate + NAD+ <=> 2-Oxopimelate + CO2 + NADH + H+ (R08214, EC 1.1.1.-). Catalysed by methanogen homoisocitrate dehydrogenase: MSWAN_1784.
Step 9: 2-Oxopimelate + Acetyl-CoA => (R)-(Homo)3-citrate. 2-Oxopimelate + Acetyl-CoA + H2O <=> (R)-(Homo)3-citrate + CoA (R08332, EC 2.3.3.-). Catalysed by methanogen homocitrate synthase: MSWAN_0569.
Step 10: (R)-(Homo)3-citrate => cis-(Homo)3-aconitate. (R)-(Homo)3-citrate <=> cis-(Homo)3-aconitate + H2O (R10395, EC 4.2.1.114). Catalysed by methanogen homoaconitase large subunit: MSWAN_0570; methanogen homoaconitase small subunit: MSWAN_0676.
Step 11: cis-(Homo)3-aconitate => (-)-threo-Iso(homo)3-citrate. cis-(Homo)3-aconitate + H2O <=> (-)-threo-Iso(homo)3-citrate (R10396, EC 4.2.1.114). Catalysed by methanogen homoaconitase large subunit: MSWAN_0570; methanogen homoaconitase small subunit: MSWAN_0676.
Alternative to steps 10-11: (R)-(Homo)3-citrate <=> (-)-threo-Iso(homo)3-citrate (R10394, EC 4.2.1.114). Catalysed by methanogen homoaconitase large subunit: MSWAN_0570; methanogen homoaconitase small subunit: MSWAN_0676.
Step 12: (-)-threo-Iso(homo)3-citrate => 2-Oxosuberate. (-)-threo-Iso(homo)3-citrate + NAD+ <=> 2-Oxosuberate + CO2 + NADH + H+ (R08215, EC 1.1.1.-). Catalysed by methanogen homoisocitrate dehydrogenase: MSWAN_1784.

[Valine/isoleucine biosynthesis, pyruvate => valine / 2-oxobutanoate => isoleucine (module M00019, complete in this genome)]
Step 1: Pyruvate => (S)-2-Acetolactate. (S)-2-Acetolactate + CO2 <=> 2 Pyruvate (R00226, EC 2.2.1.6). Catalysed by acetolactate synthase I/II/III large subunit: MSWAN_1836, MSWAN_2435; acetolactate synthase I/III small subunit: MSWAN_2434.
Step 2: (S)-2-Acetolactate <=> 3-Hydroxy-3-methyl-2-oxobutanoic acid (R05071, EC 1.1.1.86). Catalysed by ketol-acid reductoisomerase: MSWAN_2433.
Step 3: 3-Hydroxy-3-methyl-2-oxobutanoic acid => (R)-2,3-Dihydroxy-3-methylbutanoate. (R)-2,3-Dihydroxy-3-methylbutanoate + NADP+ <=> 3-Hydroxy-3-methyl-2-oxobutanoic acid + NADPH + H+ (R04440, EC 1.1.1.86). Catalysed by ketol-acid reductoisomerase: MSWAN_2433.
Alternative to steps 2-3: (S)-2-Acetolactate => (R)-2,3-Dihydroxy-3-methylbutanoate. (R)-2,3-Dihydroxy-3-methylbutanoate + NADP+ <=> (S)-2-Acetolactate + NADPH + H+ (R04439, EC 1.1.1.86). Catalysed by ketol-acid reductoisomerase: MSWAN_2433.
Step 4: (R)-2,3-Dihydroxy-3-methylbutanoate => 3-Methyl-2-oxobutanoic acid. (R)-2,3-Dihydroxy-3-methylbutanoate <=> 3-Methyl-2-oxobutanoic acid + H2O (R04441, EC 4.2.1.9). Catalysed by dihydroxy-acid dehydratase: MSWAN_2440.
Step 5: 3-Methyl-2-oxobutanoic acid <=> L-Valine. L-Valine + 2-Oxoglutarate <=> 3-Methyl-2-oxobutanoic acid + L-Glutamate (R01214, EC 2.6.1.42). Catalysed by branched-chain amino acid aminotransferase: MSWAN_2422.
Step 6: New starting compound: 2-Oxobutanoate => (S)-2-Aceto-2-hydroxybutanoate. Pyruvate + 2-Oxobutanoate <=> (S)-2-Aceto-2-hydroxybutanoate + CO2 (R08648, EC 2.2.1.6). Catalysed by acetolactate synthase I/II/III large subunit: MSWAN_1836, MSWAN_2435; acetolactate synthase I/III small subunit: MSWAN_2434.
Step 7: (S)-2-Aceto-2-hydroxybutanoate <=> (R)-3-Hydroxy-3-methyl-2-oxopentanoate (R05069, EC 1.1.1.86). Catalysed by ketol-acid reductoisomerase: MSWAN_2433.
Step 8: (R)-3-Hydroxy-3-methyl-2-oxopentanoate => (R)-2,3-Dihydroxy-3-methylpentanoate. (R)-2,3-Dihydroxy-3-methylpentanoate + NADP+ <=> (R)-3-Hydroxy-3-methyl-2-oxopentanoate + NADPH + H+ (R05068, EC 1.1.1.86). Catalysed by ketol-acid reductoisomerase: MSWAN_2433.
Step 9: (R)-2,3-Dihydroxy-3-methylpentanoate => (S)-3-Methyl-2-oxopentanoic acid. (R)-2,3-Dihydroxy-3-methylpentanoate <=> (S)-3-Methyl-2-oxopentanoic acid + H2O (R05070, EC 4.2.1.9). Catalysed by dihydroxy-acid dehydratase: MSWAN_2440.
Step 10: (S)-3-Methyl-2-oxopentanoic acid <=> L-Isoleucine. L-Isoleucine + 2-Oxoglutarate <=> (S)-3-Methyl-2-oxopentanoic acid + L-Glutamate (R02199, EC 2.6.1.42). Catalysed by branched-chain amino acid aminotransferase: MSWAN_2422.

[Ornithine biosynthesis, glutamate => ornithine (module M00028, complete in this genome)]
Step 1: L-Glutamate => N-Acetyl-L-glutamate. Acetyl-CoA + L-Glutamate <=> CoA + N-Acetyl-L-glutamate (R00259, EC 2.3.1.1). Catalysed by glutamate N-acetyltransferase / amino-acid N-acetyltransferase: MSWAN_1290.
Step 2: N-Acetyl-L-glutamate => N-Acetyl-L-glutamate 5-phosphate. ATP + N-Acetyl-L-glutamate <=> ADP + N-Acetyl-L-glutamate 5-phosphate (R02649, EC 2.7.2.8). Catalysed by acetylglutamate kinase: MSWAN_1291.
Step 3: N-Acetyl-L-glutamate 5-phosphate => N-Acetyl-L-glutamate 5-semialdehyde. N-Acetyl-L-glutamate 5-semialdehyde + Orthophosphate + NADP+ <=> N-Acetyl-L-glutamate 5-phosphate + NADPH + H+ (R03443, EC 1.2.1.38). Catalysed by N-acetyl-gamma-glutamyl-phosphate reductase: MSWAN_1294.
Step 4: N-Acetyl-L-glutamate 5-semialdehyde => N-Acetylornithine. N-Acetylornithine + 2-Oxoglutarate <=> N-Acetyl-L-glutamate 5-semialdehyde + L-Glutamate (R02283, EC 2.6.1.11). Catalysed by acetylornithine/N-succinyldiaminopimelate aminotransferase: MSWAN_2397.
Step 5: N-Acetylornithine => L-Ornithine. N-Acetylornithine + L-Glutamate <=> L-Ornithine + N-Acetyl-L-glutamate (R02282, EC 2.3.1.35). Catalysed by glutamate N-acetyltransferase / amino-acid N-acetyltransferase: MSWAN_1290.

[Isoleucine biosynthesis, pyruvate => 2-oxobutanoate (module M00535, complete in this genome)]
Step 1: Pyruvate => (R)-2-Methylmalate. Acetyl-CoA + Pyruvate + H2O <=> (R)-2-Methylmalate + CoA (R07399, EC 2.3.3.21). Catalysed by (R)-citramalate synthase: MSWAN_0292.
Step 2: (R)-2-Methylmalate => 2-Methylmaleate. (R)-2-Methylmalate <=> 2-Methylmaleate + H2O (R03896, EC 4.2.1.35). Catalysed by 3-isopropylmalate/(R)-2-methylmalate dehydratase large subunit: MSWAN_2314; 3-isopropylmalate/(R)-2-methylmalate dehydratase small subunit: MSWAN_2313.
Step 3: 2-Methylmaleate => D-erythro-3-Methylmalate. 2-Methylmaleate + H2O <=> D-erythro-3-Methylmalate (R03898, EC 4.2.1.35). Catalysed by 3-isopropylmalate/(R)-2-methylmalate dehydratase large subunit: MSWAN_2314; 3-isopropylmalate/(R)-2-methylmalate dehydratase small subunit: MSWAN_2313.
Step 4: D-erythro-3-Methylmalate => 2-Oxobutanoate. 2-Oxobutanoate + CO2 + NADH + H+ <=> D-erythro-3-Methylmalate + NAD+ (R00994, EC 1.1.1.85). Catalysed by 3-isopropylmalate dehydrogenase: MSWAN_2312.

[Leucine biosynthesis, 2-oxoisovalerate => 2-oxoisocaproate (module M00432, complete in this genome)]
Step 1: 3-Methyl-2-oxobutanoic acid + Acetyl-CoA => alpha-Isopropylmalate. alpha-Isopropylmalate + CoA <=> Acetyl-CoA + 3-Methyl-2-oxobutanoic acid + H2O (R01213, EC 2.3.3.13). Catalysed by 2-isopropylmalate synthase: MSWAN_0022.
Step 2: alpha-Isopropylmalate => (2R,3S)-3-Isopropylmalate. alpha-Isopropylmalate <=> 2-Isopropylmaleate + H2O (R03968, EC 4.2.1.33). Catalysed by 3-isopropylmalate/(R)-2-methylmalate dehydratase large subunit: MSWAN_2314; 3-isopropylmalate/(R)-2-methylmalate dehydratase small subunit: MSWAN_2313. Then: (2R,3S)-3-Isopropylmalate <=> 2-Isopropylmaleate + H2O (R04001, EC 4.2.1.33). Catalysed by 3-isopropylmalate/(R)-2-methylmalate dehydratase large subunit: MSWAN_2314; 3-isopropylmalate/(R)-2-methylmalate dehydratase small subunit: MSWAN_2313.
Step 3: (2R,3S)-3-Isopropylmalate => 4-Methyl-2-oxopentanoate. (2R,3S)-3-Isopropylmalate + NAD+ <=> (2S)-2-Isopropyl-3-oxosuccinate + NADH + H+ (R04426, EC 1.1.1.85). Catalysed by 3-isopropylmalate dehydrogenase: MSWAN_2312. Then: 4-Methyl-2-oxopentanoate + CO2 <=> (2S)-2-Isopropyl-3-oxosuccinate (R01652). Non-enzymatic.

[Further reactions]
L-Aspartate => 4-Phospho-L-aspartate. ATP + L-Aspartate <=> ADP + 4-Phospho-L-aspartate (R00480, EC 2.7.2.4). Catalysed by aspartate kinase: MSWAN_0727.
4-Phospho-L-aspartate => L-Aspartate 4-semialdehyde. L-Aspartate 4-semialdehyde + Orthophosphate + NADP+ <=> 4-Phospho-L-aspartate + NADPH + H+ (R02291, EC 1.2.1.11). Catalysed by aspartate-semialdehyde dehydrogenase: MSWAN_0731.
Links 2-Oxoglutarate + L-Phenylalanine and L-Glutamate + Phenylpyruvate. L-Phenylalanine + 2-Oxoglutarate <=> Phenylpyruvate + L-Glutamate (R00694, EC 2.6.1.1). Catalysed by aspartate aminotransferase: MSWAN_1534, MSWAN_1773.
Links 2-Oxoglutarate + L-Tyrosine and L-Glutamate + 3-(4-Hydroxyphenyl)pyruvate. L-Tyrosine + 2-Oxoglutarate <=> 3-(4-Hydroxyphenyl)pyruvate + L-Glutamate (R00734, EC 2.6.1.1). Catalysed by aspartate aminotransferase: MSWAN_1534, MSWAN_1773.
2-Oxoglutarate => Succinyl-CoA. 2 Reduced ferredoxin + Succinyl-CoA + CO2 + 2 H+ <=> 2 Oxidized ferredoxin + 2-Oxoglutarate + CoA (R01197, EC 1.2.7.11, 1.2.7.3). Catalysed by 2-oxoglutarate/2-oxoacid ferredoxin oxidoreductase subunit alpha: MSWAN_0190, MSWAN_0220; 2-oxoglutarate/2-oxoacid ferredoxin oxidoreductase subunit beta: MSWAN_0191, MSWAN_0221; 2-oxoglutarate ferredoxin oxidoreductase subunit delta: MSWAN_0219; 2-oxoglutarate ferredoxin oxidoreductase subunit gamma: MSWAN_0222.
2-Oxoglutarate => Succinyl-CoA. 2-Oxoglutarate + CoA + NAD+ <=> Succinyl-CoA + CO2 + NADH + H+ (R08549, EC 1.2.1.105). Catalysed by dihydrolipoyl dehydrogenase: MSWAN_0587.
Homoisocitrate => Oxaloglutarate. Homoisocitrate + NAD+ <=> Oxaloglutarate + NADH + H+ (R04862, EC 1.1.1.87). Catalysed by methanogen homoisocitrate dehydrogenase: MSWAN_1784.
Oxaloglutarate => 2-Oxoadipate. Oxaloglutarate <=> 2-Oxoadipate + CO2 (R01936, EC 1.1.1.87). Catalysed by methanogen homoisocitrate dehydrogenase: MSWAN_1784.
2-Oxoadipate => Glutaryl-CoA. 2-Oxoadipate + CoA + NAD+ <=> Glutaryl-CoA + CO2 + NADH + H+ (R01933, EC 1.2.1.-). Catalysed by dihydrolipoyl dehydrogenase: MSWAN_0587.
2-Oxoadipate <=> L-2-Aminoadipate. L-2-Aminoadipate + 2-Oxoglutarate <=> 2-Oxoadipate + L-Glutamate (R01939, EC 2.6.1.39). Catalysed by 2-aminoadipate transaminase: MSWAN_1537.
Pyruvate => Acetyl-CoA. Pyruvate + CoA + NAD+ <=> Acetyl-CoA + CO2 + NADH + H+ (R00209, EC 1.2.1.104). Catalysed by dihydrolipoyl dehydrogenase: MSWAN_0587.
Pyruvate => Acetyl-CoA. 2 Reduced ferredoxin + Acetyl-CoA + CO2 + 2 H+ <=> 2 Oxidized ferredoxin + Pyruvate + CoA (R01196, EC 1.2.7.1, 1.2.7.11). Catalysed by pyruvate ferredoxin oxidoreductase alpha subunit: MSWAN_1907; pyruvate ferredoxin oxidoreductase beta subunit: MSWAN_1908; pyruvate ferredoxin oxidoreductase delta subunit: MSWAN_1906; pyruvate ferredoxin oxidoreductase gamma subunit: MSWAN_1905; 2-oxoglutarate/2-oxoacid ferredoxin oxidoreductase subunit alpha: MSWAN_0190, MSWAN_0220; 2-oxoglutarate/2-oxoacid ferredoxin oxidoreductase subunit beta: MSWAN_0191, MSWAN_0221.
3-Methyl-2-oxobutanoic acid => 2-Methylpropanoyl-CoA. 3-Methyl-2-oxobutanoic acid + CoA + NAD+ <=> 2-Methylpropanoyl-CoA + CO2 + NADH + H+ (R01210, EC 1.2.1.25). Catalysed by dihydrolipoyl dehydrogenase: MSWAN_0587.
3-Methyl-2-oxobutanoic acid => 2-Methylpropanoyl-CoA. 3-Methyl-2-oxobutanoic acid + CoA + 2 Oxidized ferredoxin <=> 2-Methylpropanoyl-CoA + CO2 + 2 Reduced ferredoxin + H+ (R07160, EC 1.2.7.7). Catalysed by 2-oxoisovalerate ferredoxin oxidoreductase alpha subunit: MSWAN_0188; 2-oxoisovalerate ferredoxin oxidoreductase beta subunit: MSWAN_0189; 2-oxoisovalerate ferredoxin oxidoreductase delta subunit: MSWAN_0187.
2-Oxobutanoate => Propanoyl-CoA. 2 Oxidized ferredoxin + 2-Oxobutanoate + CoA <=> 2 Reduced ferredoxin + Propanoyl-CoA + CO2 + 2 H+ (R01199, EC 1.2.7.1). Catalysed by pyruvate ferredoxin oxidoreductase alpha subunit: MSWAN_1907; pyruvate ferredoxin oxidoreductase beta subunit: MSWAN_1908; pyruvate ferredoxin oxidoreductase delta subunit: MSWAN_1906; pyruvate ferredoxin oxidoreductase gamma subunit: MSWAN_1905.
2-Oxobutanoate <=> (S)-2-Aminobutanoate. (S)-2-Aminobutanoate + 2-Oxoglutarate <=> 2-Oxobutanoate + L-Glutamate (R10991, EC 2.6.1.42). Catalysed by branched-chain amino acid aminotransferase: MSWAN_2422.
(S)-3-Methyl-2-oxopentanoic acid => (S)-2-Methylbutanoyl-CoA. (S)-3-Methyl-2-oxopentanoic acid + CoA + NAD+ <=> (S)-2-Methylbutanoyl-CoA + CO2 + NADH + H+ (R03171, EC 1.2.1.25). Catalysed by dihydrolipoyl dehydrogenase: MSWAN_0587.
(S)-3-Methyl-2-oxopentanoic acid => (S)-2-Methylbutanoyl-CoA. (S)-3-Methyl-2-oxopentanoic acid + CoA + 2 Oxidized ferredoxin <=> (S)-2-Methylbutanoyl-CoA + CO2 + 2 Reduced ferredoxin + H+ (R08567, EC 1.2.7.7). Catalysed by 2-oxoisovalerate ferredoxin oxidoreductase alpha subunit: MSWAN_0188; 2-oxoisovalerate ferredoxin oxidoreductase beta subunit: MSWAN_0189; 2-oxoisovalerate ferredoxin oxidoreductase delta subunit: MSWAN_0187.
Oxaloacetate <=> L-Aspartate. L-Aspartate + 2-Oxoglutarate <=> Oxaloacetate + L-Glutamate (R00355, EC 2.6.1.1). Catalysed by aspartate aminotransferase: MSWAN_1534, MSWAN_1773.
alpha-Isopropylmalate => (2R,3S)-3-Isopropylmalate. (2R,3S)-3-Isopropylmalate <=> alpha-Isopropylmalate (R10170, EC 4.2.1.33). Catalysed by 3-isopropylmalate/(R)-2-methylmalate dehydratase large subunit: MSWAN_2314; 3-isopropylmalate/(R)-2-methylmalate dehydratase small subunit: MSWAN_2313.
(2R,3S)-3-Isopropylmalate => 4-Methyl-2-oxopentanoate. (2R,3S)-3-Isopropylmalate + NAD+ <=> 4-Methyl-2-oxopentanoate + CO2 + NADH + H+ (R10052, EC 1.1.1.85). Catalysed by 3-isopropylmalate dehydrogenase: MSWAN_2312.
4-Methyl-2-oxopentanoate <=> L-Leucine. L-Leucine + 2-Oxoglutarate <=> 4-Methyl-2-oxopentanoate + L-Glutamate (R01090, EC 2.6.1.42). Catalysed by branched-chain amino acid aminotransferase: MSWAN_2422.
4-Methyl-2-oxopentanoate => 3-Methylbutanoyl-CoA. 4-Methyl-2-oxopentanoate + CoA + NAD+ <=> 3-Methylbutanoyl-CoA + CO2 + NADH + H+ (R01651, EC 1.2.1.25). Catalysed by dihydrolipoyl dehydrogenase: MSWAN_0587.
4-Methyl-2-oxopentanoate => 3-Methylbutanoyl-CoA. 4-Methyl-2-oxopentanoate + CoA + 2 Oxidized ferredoxin <=> 3-Methylbutanoyl-CoA + CO2 + 2 Reduced ferredoxin + H+ (R08566, EC 1.2.7.7). Catalysed by 2-oxoisovalerate ferredoxin oxidoreductase alpha subunit: MSWAN_0188; 2-oxoisovalerate ferredoxin oxidoreductase beta subunit: MSWAN_0189; 2-oxoisovalerate ferredoxin oxidoreductase delta subunit: MSWAN_0187.
L-Alanine <=> Pyruvate. L-Alanine + Glyoxylate <=> Pyruvate + Glycine (R00369, EC 2.6.1.-). Catalysed by 2-aminoadipate transaminase: MSWAN_1537.
2-(2'-Methylthio)ethylmalic acid <=> 3-(2'-Methylthio)ethylmalic acid (R08620, EC 4.2.1.170). Catalysed by 3-isopropylmalate/(R)-2-methylmalate dehydratase large subunit: MSWAN_2314.
Links 2-Oxo-5-methylthiopentanoic acid and Homomethionine. 2-Oxo-5-methylthiopentanoic acid + L-Amino acid <=> Homomethionine + 2-Oxo acid (R08622, EC 2.6.1.-). Catalysed by branched-chain amino acid aminotransferase: MSWAN_2422.
2-(3'-Methylthio)propylmalic acid <=> 3-(3'-Methylthio)propylmalic acid (R08624, EC 4.2.1.170). Catalysed by 3-isopropylmalate/(R)-2-methylmalate dehydratase large subunit: MSWAN_2314.
Links 2-Oxo-6-methylthiohexanoic acid and Dihomomethionine. 2-Oxo-6-methylthiohexanoic acid + L-Amino acid <=> Dihomomethionine + 2-Oxo acid (R08626, EC 2.6.1.-). Catalysed by branched-chain amino acid aminotransferase: MSWAN_2422.
2-(4'-Methylthio)butylmalic acid <=> 3-(4'-Methylthio)butylmalic acid (R08628, EC 4.2.1.170). Catalysed by 3-isopropylmalate/(R)-2-methylmalate dehydratase large subunit: MSWAN_2314.
2-(5'-Methylthio)pentylmalic acid <=> 3-(5'-Methylthio)pentylmalic acid (R08634, EC 4.2.1.170). Catalysed by 3-isopropylmalate/(R)-2-methylmalate dehydratase large subunit: MSWAN_2314.
2-(6'-Methylthio)hexylmalic acid <=> 3-(6'-Methylthio)hexylmalic acid (R08641, EC 4.2.1.170). Catalysed by 3-isopropylmalate/(R)-2-methylmalate dehydratase large subunit: MSWAN_2314.
2-(7'-Methylthio)heptylmalic acid <=> 3-(7'-Methylthio)heptylmalic acid (R08645, EC 4.2.1.170). Catalysed by 3-isopropylmalate/(R)-2-methylmalate dehydratase large subunit: MSWAN_2314.

[Modules complete in this genome]
Valine/isoleucine biosynthesis, pyruvate => valine / 2-oxobutanoate => isoleucine (M00019)
Ornithine biosynthesis, glutamate => ornithine (M00028)
Isoleucine biosynthesis, pyruvate => 2-oxobutanoate (M00535)
2-Oxocarboxylic acid chain extension, 2-oxoglutarate => 2-oxoadipate => 2-oxopimelate => 2-oxosuberate (M00608)
Leucine biosynthesis, 2-oxoisovalerate => 2-oxoisocaproate (M00432)
Pyruvate oxidation, pyruvate => acetyl-CoA (M00307)
